Reactions with no subsystem in Haliscomenobacter hydrossis (strain ATCC 27775 / DSM 1100 / LMG 10767 / O) (part 1 of 7)
Subsystem of Path2Models BMID000000141125, a genome-scale metabolic model of Haliscomenobacter hydrossis (strain ATCC 27775 / DSM 1100 / LMG 10767 / O). It holds 925 reactions and 830 genes.

- H2O + cystathionine ⇌ homocysteine zwitterion + NH4(+) + pyruvate in the intracellular. Cystathionine L-homocysteine-lyase (deaminating) (EC 4.4.1.8), encoded by Halhy_4317.
- a [glycine-cleavage complex H protein] N6-aminomethyldihydrolipoyl-L-lysine + (6S)-5,6,7,8-tetrahydrofolate ⇌ a [glycine-cleavage complex H protein] N6-dihydrolipoyl-L-lysine + NH4(+) + (6R)-5,10-methylenetetrahydrofolate in the intracellular. MNXR20390_i (EC 2.1.2.10), encoded by MetaCyc_GI21_3649_MONOMER.
- H(+) + NADH(2-) + a [glycine-cleavage complex H protein] N6-lipoyl-L-lysine ⇌ a [glycine-cleavage complex H protein] N6-dihydrolipoyl-L-lysine + NAD(+) in the intracellular. MNXR23378_i (EC 1.8.1.4), no gene assigned.
- H2O + prop-2-ynal + NAD(+) ⇌ 2 H(+) + NADH(2-) + propynoate in the intracellular. 2-Propyn-1-al:NAD+ oxidoreductase (EC 1.2.1.3), encoded by Halhy_3783 or Halhy_4468.
- CoA + pyruvate + NAD(+) ⇌ NADH(2-) + CO(2) + acetyl-CoA(4-) in the intracellular. pyruvate:NAD+ 2-oxidoreductase (CoA-acetylating) (EC 1.2.1.-, 1.2.1.51, 1.2.4.1, 1.8.1.4, 2.3.1.12), encoded by Halhy_0067 or Halhy_3353 or Halhy_4264 or Halhy_5564 or Halhy_5879 or MetaCyc_GI21_3384_MONOMER.
- acetyl-CoA(4-) + Carboxybiotin-carboxyl-carrier protein ⇌ malonyl-CoA(5-) + Holo-[carboxylase] in the intracellular. Acetyl-CoA:carbon-dioxide ligase (ADP-forming) (EC 6.4.1.2), encoded by Halhy_2515 or Halhy_2516 or Halhy_3770 or Halhy_5629.
- ATP + bicarbonate + Holo-[carboxylase] ⇌ Carboxybiotin-carboxyl-carrier protein + ADP + phosphate in the intracellular. biotin-carboxyl-carrier-protein:carbon-dioxide ligase (ADP-forming) (EC 6.3.4.14), encoded by Halhy_2515 or Halhy_2516 or Halhy_3770 or Halhy_5629.
- 5,6,7,8-tetrahydrosarcinapterin + acetyl-CoA(4-) ⇌ 5-methyltetrahydrosarcinapterin(4-) + CoA + carbon monoxide(1+) in the intracellular. Tetrahydrosarcinapterin + Acetyl-CoA <=> 5-Methyl-H4SPT + CoA + CO (EC 2.3.1.-), encoded by Halhy_2823 or Halhy_2825 or Halhy_5285 or Halhy_5286 or Halhy_5287.
- CoA + a [methyl-Co(III) corrinoid Fe-S protein] + carbon monoxide ⇌ acetyl-CoA(4-) + a [Co(I) corrinoid Fe-S protein] in the intracellular. MNXR61853_i (EC 2.3.1.169), no gene assigned.
- 5-methyltetrahydrofolate(2-) + a [Co(I) corrinoid Fe-S protein] ⇌ (6S)-5,6,7,8-tetrahydrofolate + a [methyl-Co(III) corrinoid Fe-S protein] in the intracellular. MNXR20546_i (EC 2.1.1.258), no gene assigned.
- (6R)-5,10-methylenetetrahydrofolate + H2O ⇌ formaldehyde + (6S)-5,6,7,8-tetrahydrofolate in the intracellular. R09093, no gene assigned.
- 2 H2O + formaldehyde ⇌ methanol + hydrogen peroxide in the intracellular. methanol:hydrogen-peroxide oxidoreductase (EC 1.11.1.21, 1.11.1.6, 1.11.1.7), encoded by Halhy_5666 or Halhy_5095.
- H(+) + a pimelyl-[acp] + methanol ⇌ a pimelyl-[acp] methyl ester + H2O in the intracellular. MNXR21513_i (EC 3.1.1.85), no gene assigned.
- H(+) + an enoylpimelyl-[acp] methyl ester + NADPH ⇌ a pimelyl-[acp] methyl ester + NADP(+) in the intracellular. MNXR21512_i (EC 1.3.1.10), no gene assigned.
- H(+) + 2 Farnesyl diphosphate + NADPH ⇌ 2 diphosphate(3-) + squalene + NADP(+) in the intracellular. squalene synthase (EC 2.5.1.21), encoded by MetaCyc_GI21_2508_MONOMER.
- H(+) + a 2-alkenal + NADPH ⇌ an n-alkanal + NADP(+) in the intracellular. n-alkanal:NADP+ 2-oxidoreductase (EC 1.3.1.74), encoded by MetaCyc_GI21_648_MONOMER.
- a 7,8-dihydroxy-long-chain acyl-[acp]: + dioxygen + a reduced flavodoxin ⇌ 7-oxoheptanoyl-[acyl-carrier-protein]: + an n-alkanal + 2 H2O + an oxidized flavodoxin in the intracellular. RXN-13991, no gene assigned.
- acyl-[acyl-carrier protein] + 2 a reduced flavodoxin + 3 dioxygen ⇌ a pimelyl-[acp] + an n-alkanal + 2 an oxidized flavodoxin + 3 H2O + H(+) in the intracellular. RXN-13834, no gene assigned.
- H(+) + a pimelyl-[acp] + L-alanine zwitterion ⇌ 8-amino-7-oxononanoic acid zwitterion + CO(2) + holo-[acyl-carrier protein] in the intracellular. MNXR37414_i (EC 2.3.1.47), encoded by MetaCyc_GI21_3023_MONOMER or MetaCyc_GI21_5276_MONOMER.
- CO(2) + a 3-oxo-myristoyl-[acp] + holo-[acyl-carrier protein] ⇌ a dodecanoyl-[acp] + a malonyl-[acp] in the intracellular. MNXR37884_i (EC 2.3.1.41), encoded by MetaCyc_GI21_1950_MONOMER or MetaCyc_GI21_2538_MONOMER or MetaCyc_GI21_2630_MONOMER.
- CO(2) + a 3-oxo-octanoyl-[acp] + holo-[acyl-carrier protein] ⇌ a malonyl-[acp] + a hexanoyl-[acp] in the intracellular. MNXR37881_i (EC 2.3.1.41), encoded by MetaCyc_GI21_1950_MONOMER or MetaCyc_GI21_2538_MONOMER or MetaCyc_GI21_2630_MONOMER.
- CoA + CO(2) + a 3-oxo-behenoyl-[acp] ⇌ icosanoyl-CoA(4-) + a malonyl-[acp] in the intracellular. MNXR24531_i (EC 2.3.1.41), encoded by MetaCyc_GI21_1950_MONOMER or MetaCyc_GI21_2538_MONOMER or MetaCyc_GI21_2630_MONOMER.
- CO(2) + a 3-oxo-decanoyl-[acp] + holo-[acyl-carrier protein] ⇌ an octanoyl-[acp] + a malonyl-[acp] in the intracellular. MNXR37882_i (EC 2.3.1.41), encoded by MetaCyc_GI21_1950_MONOMER or MetaCyc_GI21_2538_MONOMER or MetaCyc_GI21_2630_MONOMER.
- H(+) + an octanoyl-[acp] + malonyl-CoA ⇌ CoA + CO(2) + a 3-oxo-decanoyl-[acp] in the intracellular. MNXR63794_i (EC 2.3.1.41), encoded by MetaCyc_GI21_1950_MONOMER or MetaCyc_GI21_2538_MONOMER or MetaCyc_GI21_2630_MONOMER.
- H(+) + NADPH + a 3-oxo-decanoyl-[acp] ⇌ NADP(+) + an (R)-3-hydroxydecanoyl-[acp] in the intracellular. MNXR23871_i (EC 1.1.1.100), encoded by MetaCyc_GI21_4540_MONOMER.
- H2O + a trans-Δ2-decenoyl-[acp] ⇌ an (R)-3-hydroxydecanoyl-[acp] in the intracellular. MNXR20342_i (EC 4.2.1.59), no gene assigned.
- H(+) + acyl-CoA + NADPH ⇌ CoA + NADP(+) + long-chain aldehydes in the intracellular. MNXR20512_i (EC 1.2.1.50), encoded by MetaCyc_GI21_6408_MONOMER.
- H(+) + acyl-CoA + NADPH ⇌ CoA + NADP(+) + a very-long-chain aldehyde in the intracellular. MNXR62155_i (EC 1.2.1.50), encoded by MetaCyc_GI21_6408_MONOMER.
- H(+) + methylglyoxal + NADPH ⇌ lactaldehyde + NADP(+) in the intracellular. lactaldehyde:NADP+ oxidoreductase (EC 1.1.1.283), encoded by MetaCyc_GI21_718_MONOMER or MetaCyc_GI21_5199_MONOMER.
- 4α-carboxy-4β-methyl-5α-cholesta-8-en-3β-ol + NADP(+) ⇌ 4α-methyl-5α-cholesta-8-en-3-one + CO(2) + NADPH in the intracellular. MNXR64129_i (EC 1.1.1.170), encoded by MetaCyc_GI21_3413_MONOMER.
- H(+) + 3-methyl-2-oxobutanoate + Enzyme N6-(lipoyl)lysine ⇌ CO(2) + [Dihydrolipoyllysine-residue (2-methylpropanoyl)transferase] S-(2-methylpropanoyl)dihydrolipoyllysine in the intracellular. 3-methyl-2-oxobutanoate:[dihydrolipoyllysine-residue (2-methylpropanoyl)transferase] lipoyllysine 2-oxidoreductase (decarboxylating, acceptor-2-methylpropanoylating) (EC 1.2.4.4), encoded by Halhy_3056 or Halhy_4126.
- H(+) + (S)-3-methyl-2-oxovalerate + Enzyme N6-(lipoyl)lysine ⇌ CO(2) + [Dihydrolipoyllysine-residue (2-methylpropanoyl)transferase] S-(2-methylbutanoyl)dihydrolipoyllysine in the intracellular. (S)-3-Methyl-2-oxopentanoate:[dihydrolipoyllysine-residue (2-methylpropanoyl)transferase] lipoyllysine 2-oxidoreductase (decarboxylating, acceptor-2-methylpropanoylating) (EC 1.2.4.4), encoded by Halhy_3056 or Halhy_4126.
- H(+) + 4-methyl-2-oxopentanoate + Enzyme N6-(lipoyl)lysine ⇌ CO(2) + [Dihydrolipoyllysine-residue (2-methylpropanoyl)transferase] S-(3-methylbutanoyl)dihydrolipoyllysine in the intracellular. 4-methyl-2-oxopentanoate:[dihydrolipoyllysine-residue (2-methylpropanoyl)transferase] lipoyllysine 2-oxidoreductase (decarboxylating, acceptor-2-methylpropanoylating) (EC 1.2.4.4), encoded by Halhy_3056 or Halhy_4126.
- CoA + 2-oxoglutarate + NAD(+) ⇌ NADH(2-) + CO(2) + succinyl-CoA(5-) in the intracellular. 2-Oxoglutarate dehydrogenase complex (EC 1.2.1.52, 1.2.4.2, 1.8.1.4, 2.3.1.61), encoded by Halhy_3215 or Halhy_3353 or Halhy_3578 or Halhy_3671 or Halhy_3672 or Halhy_4276 or Halhy_5879.
- 2 H(+) + 2-oxoglutarate + Enzyme N6-(lipoyl)lysine ⇌ CO(2) + [Dihydrolipoyllysine-residue succinyltransferase] S-succinyldihydrolipoyllysine in the intracellular. 2-oxoglutarate:[dihydrolipoyllysine-residue succinyltransferase]-lipoyllysine 2-oxidoreductase (decarboxylating, acceptor-succinylating) (EC 1.2.4.2), encoded by Halhy_3215 or Halhy_3353 or Halhy_3578 or Halhy_3671 or Halhy_3672 or Halhy_4276 or Halhy_5879.
- H(+) + formate ⇌ CO(2) + H2 in the intracellular. R09094, encoded by Halhy_5329 or MetaCyc_GI21_4642_MONOMER.
- NAD(+) + (2R,3S)-3-isopropylmalate(2-) ⇌ NADH(2-) + CO(2) + 4-methyl-2-oxopentanoate in the intracellular. RXN-13158.c (EC 1.1.1.85), encoded by Halhy_2016 or Halhy_5951 or MetaCyc_GI21_2033_MONOMER or MetaCyc_GI21_6002_MONOMER.
- CoA + 4-methyl-2-oxopentanoate + NAD(+) ⇌ NADH(2-) + CO(2) + isovaleryl-CoA in the intracellular. MNXR61624_i (EC 1.2.1.-), encoded by MetaCyc_GI21_3384_MONOMER.
- a [apo BCAA dehydrogenase E2 protein] N6-S-[3-methylbutanoyl]dihydrolipoyl-L-lysine + CoA ⇌ an [apo BCAA dehydrogenase E2 protein] N6-dihydrolipoyl-L-lysine + isovaleryl-CoA in the intracellular. MNXR61993_i (EC 2.3.1.168), no gene assigned.
- 2-methylbutanoyl-CoA + an [apo BCAA dehydrogenase E2 protein] N6-dihydrolipoyl-L-lysine ⇌ [lipoamide acyltransferase] N6-S-[2-methylbutanoyl]dihydrolipoyl-L-lysine + CoA in the intracellular. MNXR37192_i (EC 2.3.1.168), no gene assigned.
- (S)-3-methyl-2-oxovalerate + an [apo BCAA dehydrogenase E2 protein] N6-lipoyl-L-lysine ⇌ [lipoamide acyltransferase] N6-S-[2-methylbutanoyl]dihydrolipoyl-L-lysine + CO(2) in the intracellular. MNXR20554_i (EC 1.2.4.4), encoded by MetaCyc_GI21_4163_MONOMER.
- glycine + a [glycine-cleavage complex H protein] N6-lipoyl-L-lysine ⇌ a [glycine-cleavage complex H protein] N6-aminomethyldihydrolipoyl-L-lysine + CO(2) in the intracellular. MNXR20389_i (EC 1.4.4.2), no gene assigned.
- D-threo-isocitrate(3-) + NAD(+) ⇌ NADH(2-) + CO(2) + 2-oxoglutarate in the intracellular. MNXR3068_i (EC 1.1.1.286, 1.1.1.41), encoded by MetaCyc_GI21_6577_MONOMER.
- CO(2) + succinate(2-) + 2-hydroxyphytanoyl-CoA(4-) ⇌ 2-oxoglutarate + dioxygen + phytanoyl-CoA(4-) in the intracellular. phytanoyl-CoA, 2-oxoglutarate:oxygen oxidoreductase (2-hydroxylating) (EC 1.14.11.18), encoded by MetaCyc_GI21_617_MONOMER or MetaCyc_GI21_5200_MONOMER.
- phytenoyl-CoA: C41H68N7O17P3S + NADPH + H(+) ⇌ phytanoyl-CoA(4-) + NADP(+) in the intracellular. RXN66-482, encoded by MetaCyc_GI21_4502_MONOMER.
- CO(2) + 4alpha-methyllathosterone + NADPH ⇌ NADP(+) + 3beta-hydroxy-4beta-methyl-5alpha-cholest-7-ene-4alpha-carboxylate in the intracellular. 3beta-hydroxy-4beta-methyl-5alpha-cholest-7-ene-4alpha-carboxylate:NADP+ 3-oxidoreductase (decarboxylating) (EC 1.1.1.170), encoded by MetaCyc_GI21_3413_MONOMER.
- a (1'-hydroxy-3',5'-dioxo-2'-(3''-oxobutanoyl)cyclohexyl)-3,5-dioxohexanethioate-[PKS-acp] + NADPH ⇌ a (1',5'-dihydroxy-3'-oxo-2'-(3''-oxobutanoyl)cyclohexyl)-3,5-dioxohexanethioate-[PKS-acp] + NADP(+) in the intracellular. MNXR24381_i (EC 1.3.1.-), encoded by MetaCyc_GI21_1701_MONOMER or MetaCyc_GI21_2911_MONOMER or MetaCyc_GI21_4339_MONOMER or MetaCyc_GI21_5117_MONOMER or MetaCyc_GI21_6371_MONOMER.
- CO(2) + NADPH + 5α-cholesta-8-en-3-one ⇌ 4α-carboxy-5α-cholesta-8-en-3β-ol + NADP(+) in the intracellular. MNXR64136_i (EC 1.1.1.170), encoded by MetaCyc_GI21_3413_MONOMER.
- H(+) + NADPH + acetoacetyl-CoA ⇌ (R)-3-hydroxybutanoyl-CoA(4-) + NADP(+) in the intracellular. MNXR63284_i (EC 1.1.1.36), encoded by MetaCyc_GI21_1954_MONOMER.
- a 3beta-hydroxy-4alpha-carboxysteroid: + NADP(+) ⇌ 3-oxosteroid + NADPH + CO(2) in the intracellular. RXN-13926, encoded by MetaCyc_GI21_3413_MONOMER.
- H(+) + 2-acetyllactate + an oxidized electron acceptor ⇌ CO(2) + butane-2,3-dione + AH2 in the intracellular. MNXR63289_i, no gene assigned.
- AH2 + fumarate(2-) ⇌ succinate(2-) + an oxidized electron acceptor in the intracellular. succinate:acceptor oxidoreductase (EC 1.3.99.1), encoded by Halhy_1675 or Halhy_1676 or Halhy_1677 or MetaCyc_GI21_638_MONOMER or MetaCyc_GI21_1687_MONOMER or MetaCyc_GI21_3744_MONOMER or MetaCyc_GI21_3760_MONOMER or MetaCyc_GI21_1688_MONOMER.
- 2 H2O + crocetin dialdehyde + an oxidized electron acceptor ⇌ 4 H(+) + AH2 + crocetin in the intracellular. MNXR63540_i (EC 1.2.99.3), encoded by MetaCyc_GI21_727_MONOMER or MetaCyc_GI21_2485_MONOMER or MetaCyc_GI21_5255_MONOMER.
- H2O + isoquinoline + an oxidized electron acceptor ⇌ AH2 + isoquinolin-1(2H)-one in the intracellular. Isoquinoline:acceptor 1-oxidoreductase (hydroxylating) (EC 1.3.99.16), encoded by MetaCyc_GI21_725_MONOMER or MetaCyc_GI21_726_MONOMER or MetaCyc_GI21_2486_MONOMER or MetaCyc_GI21_3810_MONOMER or MetaCyc_GI21_3811_MONOMER or MetaCyc_GI21_5203_MONOMER or MetaCyc_GI21_5204_MONOMER or MetaCyc_GI21_5254_MONOMER.
- octan-1-ol + an oxidized electron acceptor ⇌ AH2 + octanal in the intracellular. MNXR62089_i (EC 1.1.99.-), encoded by MetaCyc_GI21_6468_MONOMER.
- H(+) + NADPH + an oxidized electron acceptor ⇌ AH2 + NADP(+) in the intracellular. NADPH:acceptor oxidoreductase (EC 1.6.99.1, 1.6.99.6), encoded by MetaCyc_GI21_899_MONOMER.
- pyruvate + AH2 ⇌ (S)-lactate + an oxidized electron acceptor in the intracellular. MNXR62000_i, encoded by MetaCyc_GI21_621_MONOMER.
- 2 H2O + an oleoyl-[acp] + an oxidized electron acceptor ⇌ AH2 + dioxygen + a stearoyl-[acp] in the intracellular. MNXR61456_i (EC 1.14.19.2), encoded by MetaCyc_GI21_6580_MONOMER.
- AH2 + benzoylsuccinyl-CoA ⇌ 2-carboxymethyl-3-hydroxyphenylpropionyl-CoA + an oxidized electron acceptor in the intracellular. MNXR63676_i, encoded by MetaCyc_GI21_5425_MONOMER.
- H(+) + formate + an oxidized electron acceptor ⇌ CO(2) + AH2 in the intracellular. formate:acceptor oxidoreductase (EC 1.1.99.33), encoded by MetaCyc_GI21_5378_MONOMER.
- H2O + 3-demethylubiquinol-8 + an oxidized electron acceptor ⇌ 5-methoxy-2-methyl-3-octaprenylhydroquinone + AH2 + dioxygen in the intracellular. MNXR62055_i (EC 1.14.-.-), no gene assigned.
- H(+) + 5-methoxy-2-methyl-3-octaprenylhydroquinone + S-adenosyl-L-homocysteine ⇌ S-adenosyl-L-methionine + 6-methoxy-2-octaprenylhydroquinone in the intracellular. MNXR36762_i (EC 2.1.1.201), encoded by MetaCyc_GI21_6374_MONOMER.
- H2O + NADP(+) + 6-methoxy-2-octaprenylhydroquinone ⇌ H(+) + 2-methoxy-6-(all-trans-octaprenyl)phenol + dioxygen + NADPH in the intracellular. MNXR36761_i (EC 1.14.13.-), no gene assigned.
- 2 Fe(2+) + 2 dioxygen ⇌ 2 Fe(3+) + 2 superoxide in the intracellular. MNXR22215_i, no gene assigned.
- H(+) + Fe(2+) + hydrogen peroxide ⇌ Fe(3+) + H2O + hydroxyl in the intracellular. MNXR62621_i, no gene assigned.
- H(+) + 8-oxo-dGTP ⇌ dGTP(3-) + hydroxyl in the intracellular. MNXR62372_i, no gene assigned.
- H(+) + 8-oxo-GTP ⇌ GTP + hydroxyl in the intracellular. MNXR62371_i, no gene assigned.
- 2 CO(2) + methanethiol + ethene ⇌ 4-methylthio-2-oxobutanoate + hydroxyl in the intracellular. MNXR62620_i, no gene assigned.
- H2O + dGTP(3-) + an oxidized flavodoxin ⇌ a reduced flavodoxin + GTP in the intracellular. MNXR24366_i, no gene assigned.
- 7-oxoheptanoyl-[acyl-carrier-protein]: + an oxidized flavodoxin + H2O ⇌ a pimelyl-[acp] + a reduced flavodoxin + H(+) in the intracellular. RXN-13837, no gene assigned.
- a 7-hydroxy-long-chain acyl-[acp]: + a reduced flavodoxin + dioxygen ⇌ a 7,8-dihydroxy-long-chain acyl-[acp]: + an oxidized flavodoxin + H2O in the intracellular. RXN-13836, no gene assigned.
- acyl-[acyl-carrier protein] + a reduced flavodoxin + dioxygen ⇌ a 7-hydroxy-long-chain acyl-[acp]: + an oxidized flavodoxin + H2O in the intracellular. RXN-13835, no gene assigned.
- H(+) + an oxidized flavodoxin + NADPH ⇌ a reduced flavodoxin + NADP(+) in the intracellular. MNXR20356_i (EC 1.18.1.2), encoded by MetaCyc_GI21_5937_MONOMER.
- H2O + dCTP(3-) + an oxidized flavodoxin ⇌ a reduced flavodoxin + CTP(3-) in the intracellular. MNXR24363_i, no gene assigned.
- H2O + an oxidized flavodoxin + dUTP(3-) ⇌ UTP (3-) + a reduced flavodoxin in the intracellular. MNXR24364_i, no gene assigned.
- H2O + dATP + an oxidized flavodoxin ⇌ ATP + a reduced flavodoxin in the intracellular. MNXR24365_i, no gene assigned.
- H(+) + 2 H(+) + UMP(2-) + 2 phosphate ⇌ UTP (3-) + 2 H2O in the intracellular. MNXR14429_i (EC 3.1.3.2, 3.6.1.29, 3.6.1.5), no gene assigned.
- H(+) + a 1,2-diacylglycerol-3-phosphate + CTP(3-) ⇌ diphosphate(3-) + a CDP-2,3,4-saturated-diacylglycerol in the intracellular. MNXR63932_i (EC 2.7.7.41), encoded by MetaCyc_GI21_4592_MONOMER.
- 2 Geranylgeranyl diphosphate ⇌ 2 diphosphate(3-) + all-trans-phytoene in the intracellular. geranylgeranyl-diphosphate:geranylgeranyl-diphosphate geranylgeranyltransferase (EC 2.5.1.-, 2.5.1.99), encoded by MetaCyc_GI21_2508_MONOMER.
- 2 trans,trans,cis-Geranylgeranyl diphosphate ⇌ 2 diphosphate(3-) + 15-cis-phytoene in the intracellular. MNXR62927_i (EC 2.5.1.32), encoded by MetaCyc_GI21_2508_MONOMER.
- plastoquinol-9 + 15,9'-di-cis-phytofluene ⇌ plastoquinone-9 + 15-cis-phytoene in the intracellular. MNXR22014_i (EC 1.3.5.5), encoded by MetaCyc_GI21_2509_MONOMER or MetaCyc_GI21_4831_MONOMER.
- H(+) + plastoquinone-9 + NADPH ⇌ plastoquinol-9 + NADP(+) in the intracellular. MNXR62581_i (EC 1.6.5.2), encoded by MetaCyc_GI21_322_MONOMER or MetaCyc_GI21_324_MONOMER or MetaCyc_GI21_332_MONOMER.
- 2 plastoquinol-9 + dioxygen ⇌ 2 plastoquinone-9 + 2 H2O + 4 hnu in the intracellular. MNXR26753_i (EC 1.10.3.9), encoded by MetaCyc_GI21_331_MONOMER.
- 2 H(+) + plastoquinol-9 + 2 an oxidized plastocyanin ⇌ 4 H(+) + plastoquinone-9 + 2 a reduced plastocyanin in the intracellular. Plastoquinol:oxidized-plastocyanin oxidoreductase (EC 1.10.9.1, 1.10.99.1), no gene assigned.
- plastoquinol-9 + 9,9',15-tri-cis-zeta-carotene ⇌ plastoquinone-9 + 15,9'-di-cis-phytofluene in the intracellular. MNXR22015_i (EC 1.3.5.5), encoded by MetaCyc_GI21_2509_MONOMER or MetaCyc_GI21_4831_MONOMER.
- 2 plastoquinol-9 + 9,9',15-tri-cis-zeta-carotene ⇌ 2 plastoquinone-9 + 15-cis-phytoene in the intracellular. MNXR21412_i (EC 1.3.5.5), encoded by MetaCyc_GI21_2509_MONOMER or MetaCyc_GI21_4831_MONOMER.
- reduced ferredoxin + an oxidized plastocyanin ⇌ oxidized ferredoxin + hnu + a reduced plastocyanin in the intracellular. plastocyanin:ferredoxin oxidoreductase (light-dependent) (EC 1.97.1.12), no gene assigned.
- reduced ferredoxin + dioxygen + a stearoyl-[acp] ⇌ oxidized ferredoxin + 2 H2O + an oleoyl-[acp] in the intracellular. MNXR63418_i (EC 1.14.19.2), encoded by MetaCyc_GI21_6580_MONOMER.
- H2O + an oleoyl-[acp] ⇌ oleate + holo-[acyl-carrier protein] in the intracellular. MNXR36854_i (EC 3.1.2.14), no gene assigned.
- CO(2) + a 3-oxo-dodecanoyl-[acp] + holo-[acyl-carrier protein] ⇌ a decanoyl-[acp] + a malonyl-[acp] in the intracellular. MNXR37883_i (EC 2.3.1.41), encoded by MetaCyc_GI21_1950_MONOMER or MetaCyc_GI21_2538_MONOMER or MetaCyc_GI21_2630_MONOMER.
- H(+) + a decanoyl-[acp] + malonyl-CoA ⇌ CoA + CO(2) + a 3-oxo-dodecanoyl-[acp] in the intracellular. MNXR63795_i (EC 2.3.1.41), encoded by MetaCyc_GI21_1950_MONOMER or MetaCyc_GI21_2538_MONOMER or MetaCyc_GI21_2630_MONOMER.
- H(+) + NADPH + a 3-oxo-dodecanoyl-[acp] ⇌ a (R)-3-hydroxydodecanoyl-[acp] + NADP(+) in the intracellular. MNXR23874_i (EC 1.1.1.100), encoded by MetaCyc_GI21_4540_MONOMER.
- H2O + a trans dodec-2-enoyl-[acp] ⇌ a (R)-3-hydroxydodecanoyl-[acp] in the intracellular. MNXR23875_i (EC 4.2.1.59), no gene assigned.
- CO(2) + zymosterone + NADPH ⇌ NADP(+) + 4-carboxyzymosterol in the intracellular. MNXR64138_i (EC 1.1.1.170), no gene assigned.
- (4S)-4-hydroxy-2,3,4,5-tetrahydro-(2S)-dipicolinate + NADPH + H(+) ⇌ (S)-2,3,4,5-tetrahydrodipicolinate(2-) + NADP(+) + H2O in the intracellular. RXN-14014, encoded by MetaCyc_GI21_1104_MONOMER or MetaCyc_GI21_1322_MONOMER.
- H(+) + NADPH + 4-nitrobenzaldehyde ⇌ NADP(+) + 4-nitrobenzyl alcohol in the intracellular. MNXR63883_i (EC 1.1.1.91), encoded by MetaCyc_GI21_6900_MONOMER or MetaCyc_GI21_3082_MONOMER.
- H(+) + an aromatic aldehyde + NADPH ⇌ phenol + NADP(+) in the intracellular. MNXR61881_i (EC 1.1.1.91), encoded by MetaCyc_GI21_6900_MONOMER or MetaCyc_GI21_3082_MONOMER.
- H2O + aryl dialkyl phosphate ⇌ phenol + dialkyl phosphate in the intracellular. R03979 (EC 3.1.8.1), encoded by MetaCyc_GI21_6882_MONOMER or MetaCyc_GI21_1897_MONOMER.
- H(+) + phenol + sulfate ⇌ aryl sulfate + H2O in the intracellular. aryl-sulfate sulfohydrolase (EC 3.1.6.1), encoded by MetaCyc_GI21_532_MONOMER or MetaCyc_GI21_1825_MONOMER or MetaCyc_GI21_1826_MONOMER or MetaCyc_GI21_3180_MONOMER or MetaCyc_GI21_3591_MONOMER or MetaCyc_GI21_3784_MONOMER or MetaCyc_GI21_5562_MONOMER or MetaCyc_GI21_6372_MONOMER or MetaCyc_GI21_6428_MONOMER or MetaCyc_GI21_3183_MONOMER.
- H(+) + (6E)-8-oxogeranial + NADPH ⇌ (6E)-8-oxogeraniol + NADP(+) in the intracellular. (6E)-8-oxogeraniol:NADP+ oxidoreductase (EC 1.1.1.-, 1.1.1.324), no gene assigned.
- H(+) + (6E)-8-oxogeranial + NADPH ⇌ (6E)-8-hydroxygeranial + NADP(+) in the intracellular. (6E)-8-hydroxygeranial:NADP+ oxidoreductase (EC 1.1.1.-, 1.1.1.324), no gene assigned.
- H(+) + a quinone + NADPH ⇌ a quinol + NADP(+) in the intracellular. NADPH:quinone oxidoreductase (EC 1.6.5.10, 1.6.5.2), encoded by MetaCyc_GI21_322_MONOMER or MetaCyc_GI21_324_MONOMER or MetaCyc_GI21_332_MONOMER or MetaCyc_GI21_899_MONOMER.
- a quinone + (S)-malate ⇌ a quinol + oxaloacetate in the intracellular. MNXR37177_i (EC 1.1.5.4), encoded by MetaCyc_GI21_4180_MONOMER.
- citrate ⇌ acetate + oxaloacetate in the intracellular. citrate oxaloacetate-lyase (forming acetate from the pro-S carboxymethyl group of citrate) (EC 4.1.3.6), encoded by Halhy_1999.
- H(+) + thioredoxin + trioxidosulfanidosulfate(1-) + O-acetyl-L-serine zwitterion ⇌ thioredoxin disulfide + acetate + L-cysteine zwitterion + HSO(3)(-) in the intracellular. O3-acetyl-L-serine:thiosulfate 2-amino-2-carboxyethyltransferase (reducing, L-cysteine-forming) (EC 2.5.1.47, 2.5.1.49, 4.2.99.8), encoded by Halhy_2422 or Halhy_3837.
- H2O + acetylxylan ⇌ acetate + xylan in the intracellular. MNXR36842_i (EC 3.1.1.72), encoded by MetaCyc_GI21_1771_MONOMER.
- H2O + N-acetyl-9-O-acetylneuraminate ⇌ H(+) + acetate + N-acetylneuraminate in the intracellular. MNXR62832_i (EC 3.1.1.53), encoded by MetaCyc_GI21_4561_MONOMER.
- pyruvate + N-acetyl-alpha-D-mannosamine ⇌ N-acetylneuraminate in the intracellular. MNXR61854_i (EC 4.1.3.3), encoded by MetaCyc_GI21_3324_MONOMER.
- H2O + N-acetyl-4-O-acetylneuraminate ⇌ H(+) + acetate + N-acetylneuraminate in the intracellular. MNXR62831_i (EC 3.1.1.53), encoded by MetaCyc_GI21_4561_MONOMER.
- 2 H(+) + acetate + L-selenocysteine zwitterion ⇌ H(+) + O-acetyl-L-serine zwitterion + hydrogen selenide in the intracellular. O3-Acetyl-L-serine acetate-lyase (adding hydrogen sulfide) (EC 2.5.1.47), encoded by MetaCyc_GI21_1619_MONOMER or MetaCyc_GI21_2442_MONOMER or MetaCyc_GI21_3872_MONOMER or MetaCyc_GI21_6380_MONOMER.
- H(+) + NADPH + glutathioselenol(1-) ⇌ NADP(+) + glutathione + hydrogen selenide in the intracellular. MNXR62703_i, no gene assigned.
- elemental sulfur + glutathione ⇌ S-sulfanylglutathionate(1-) in the intracellular. MNXR24790_i, no gene assigned.
- 2 H(+) + 2 S-sulfanylglutathionate(1-) ⇌ bisorganyltrisulfane + hydrogen sulfide in the intracellular. MNXR37333_i, no gene assigned.
- H(+) + poly(sulfide) macromolecule ⇌ elemental sulfur + hydrogen sulfide in the intracellular. MNXR37787_i, no gene assigned.
- AH2 + poly(sulfide) macromolecule ⇌ poly(sulfide) macromolecule + hydrogen sulfide + an oxidized electron acceptor in the intracellular. MNXR63485_i (EC 1.97.1.3), encoded by MetaCyc_GI21_4917_MONOMER.
- AH2 + (2E)-3-[(3aS,4S,5R,7aS)-5-hydroxy-7a-methyl-1-oxo-octahydro-1H-inden-4-yl]prop-2-enoyl-CoA ⇌ 5-hydroxy-3-[(3aS,4S,5R,7aS)-7a-methyl-1,5-dioxo-octahydro-1H-inden-4-yl]propanoyl-CoA + an oxidized electron acceptor in the intracellular. MNXR62680_i (EC 1.3.99.-), no gene assigned.
- H(+) + NADPH + 3-[(3aS,4S,7aS)-7a-methyl-1,5-dioxo-octahydro-1H-inden-4-yl]propanoyl-CoA ⇌ 5-hydroxy-3-[(3aS,4S,5R,7aS)-7a-methyl-1,5-dioxo-octahydro-1H-inden-4-yl]propanoyl-CoA + NADP(+) in the intracellular. MNXR22342_i (EC 1.1.1.145), no gene assigned.
- 3 H(+) + methyl-1,4-benzoquinone + NADPH ⇌ methyl-1,4-benzoquinol + NADP(+) in the intracellular. MNXR24265_i (EC 1.6.5.-), encoded by MetaCyc_GI21_322_MONOMER or MetaCyc_GI21_324_MONOMER or MetaCyc_GI21_332_MONOMER.
- H(+) + an enoylglutaryl-[acp] methyl ester + NADPH ⇌ a glutaryl-[acp] methyl ester + NADP(+) in the intracellular. MNXR21508_i (EC 1.3.1.10), no gene assigned.
- a 3-oxo-pimelyl-[acp] methyl ester + CO(2) + holo-[acyl-carrier protein] ⇌ a glutaryl-[acp] methyl ester + a malonyl-[acp] in the intracellular. MNXR37413_i (EC 2.3.1.41), encoded by MetaCyc_GI21_1950_MONOMER or MetaCyc_GI21_2538_MONOMER or MetaCyc_GI21_2630_MONOMER.
- a cis-delta19-C38:1-[acp] + a malonyl-[acp] ⇌ a cis-delta21-3-oxo-C40:1-[acp] + CO(2) + holo-[acyl-carrier protein] in the intracellular. MNXR64018_i (EC 2.3.1.41), encoded by MetaCyc_GI21_1950_MONOMER or MetaCyc_GI21_2538_MONOMER or MetaCyc_GI21_2630_MONOMER.
- H(+) + a cis-delta21-3-oxo-C40:1-[acp] + NADPH ⇌ a cis-delta21-3-hydroxyC40:1-[acp] + NADP(+) in the intracellular. MNXR64043_i (EC 1.1.1.100), encoded by MetaCyc_GI21_4540_MONOMER.
- CO(2) + acetyl-CoA(4-) + NADPH ⇌ CoA + pyruvate + NADP(+) in the intracellular. pyruvate:NADP+ 2-oxidoreductase (CoA-acetylating) (EC 1.2.1.51), encoded by MetaCyc_GI21_6574_MONOMER.
- 2 H(+) + riboflavin + NADPH ⇌ H(+) + reduced riboflavin + NADP(+) in the intracellular. reduced-riboflavin:NADP+ oxidoreductase (EC 1.5.1.30, 1.5.1.41), encoded by MetaCyc_GI21_6059_MONOMER.
- H(+) + (S)-2-hydroxy-2-ethyl-3-oxobutanoate + NADPH ⇌ (2R,3R)-2,3-dihydroxy-3-methylpentanoate + NADP(+) in the intracellular. MNXR3146_i (EC 1.1.1.86), encoded by MetaCyc_GI21_6011_MONOMER.
- H(+) + 2 reduced ferredoxin + NADP(+) ⇌ 2 oxidized ferredoxin + NADPH in the intracellular. Ferredoxin:NADP+ oxidoreductase (EC 1.18.1.2), encoded by MetaCyc_GI21_5937_MONOMER.
- H(+) + CO(2) + reduced ferredoxin ⇌ oxidized ferredoxin + H2O + carbon monoxide in the intracellular. MNXR57132_i (EC 1.2.7.4), encoded by MetaCyc_GI21_5340_MONOMER.
- 2 H(+) + 2 ferrocytochrome b-561 + CO(2) ⇌ 2 ferricytochrome b-561 + H2O + carbon monoxide in the intracellular. MNXR61462_i (EC 1.2.2.4), encoded by MetaCyc_GI21_5340_MONOMER.
- H2O + carbon monoxide + an oxidized electron acceptor ⇌ CO(2) + AH2 in the intracellular. MNXR58298_i (EC 1.2.99.2), encoded by MetaCyc_GI21_5340_MONOMER or MetaCyc_GI21_2847_MONOMER or MetaCyc_GI21_2848_MONOMER or MetaCyc_GI21_2849_MONOMER or MetaCyc_GI21_5334_MONOMER or MetaCyc_GI21_5335_MONOMER or MetaCyc_GI21_5336_MONOMER.
- AH2 + 2-dehydro-D-gluconate ⇌ D-gluconate + an oxidized electron acceptor in the intracellular. D-Gluconate:acceptor 2-oxidoreductase (EC 1.1.99.3), encoded by MetaCyc_GI21_2174_MONOMER.
- AH2 ⇌ an oxidized electron acceptor + H2 in the intracellular. hydrogen:(acceptor) oxidoreductase (EC 1.12.1.2, 1.12.2.1, 1.12.99.6), encoded by MetaCyc_GI21_1835_MONOMER or MetaCyc_GI21_1833_MONOMER.
- 2 H(+) + 2-iminoacetate + 5'-deoxyadenosine + L-methionine zwitterion + 4-methylphenol + an oxidized electron acceptor ⇌ S-adenosyl-L-methionine + AH2 + L-tyrosine zwitterion in the intracellular. MNXR57578_i (EC 4.1.99.19), no gene assigned.
- H2O + a D-amino acid + an oxidized electron acceptor ⇌ H(+) + NH4(+) + AH2 + a 2-oxocarboxylate in the intracellular. D-amino-acid:(acceptor) oxidoreductase (deaminating) (EC 1.4.99.1), encoded by MetaCyc_GI21_1229_MONOMER.
- H(+) + NADH(2-) + an oxidized electron acceptor ⇌ AH2 + NAD(+) in the intracellular. NADH:acceptor oxidoreductase (EC 1.6.99.3, 1.6.99.5), encoded by MetaCyc_GI21_323_MONOMER or MetaCyc_GI21_325_MONOMER or MetaCyc_GI21_326_MONOMER or MetaCyc_GI21_327_MONOMER or MetaCyc_GI21_328_MONOMER or MetaCyc_GI21_329_MONOMER or MetaCyc_GI21_330_MONOMER or MetaCyc_GI21_333_MONOMER or MetaCyc_GI21_334_MONOMER or MetaCyc_GI21_335_MONOMER or MetaCyc_GI21_3229_MONOMER or MetaCyc_GI21_5377_MONOMER.
- 2 H2O + linoleate + an oxidized electron acceptor ⇌ AH2 + oleate + dioxygen in the intracellular. MNXR58323_i (EC 1.14.19.-, 1.14.19.6), encoded by MetaCyc_GI21_919_MONOMER or MetaCyc_GI21_2629_MONOMER.
- H2O + an all-trans-retinyl ester ⇌ oleate + all-trans-retinol in the intracellular. MNXR22237_i (EC 3.1.1.1), encoded by MetaCyc_GI21_6905_MONOMER or MetaCyc_GI21_721_MONOMER or MetaCyc_GI21_1017_MONOMER or MetaCyc_GI21_2851_MONOMER or MetaCyc_GI21_3798_MONOMER or MetaCyc_GI21_5193_MONOMER or MetaCyc_GI21_84_MONOMER or MetaCyc_GI21_4271_MONOMER.
- diphosphate(3-) + AMP + acyl-CoA ⇌ CoA + ATP + oleate in the intracellular. MNXR22988_i (EC 6.2.1.3), encoded by MetaCyc_GI21_470_MONOMER or MetaCyc_GI21_729_MONOMER or MetaCyc_GI21_3076_MONOMER or MetaCyc_GI21_3364_MONOMER or MetaCyc_GI21_3366_MONOMER or MetaCyc_GI21_3682_MONOMER or MetaCyc_GI21_4503_MONOMER or MetaCyc_GI21_4678_MONOMER or MetaCyc_GI21_5385_MONOMER or MetaCyc_GI21_5450_MONOMER.